# Metabolic pathways - Leptinotarsa decemlineata (Colorado potato beetle) (part 6 of 9)
KEGG pathway ldc01100
Organism: Leptinotarsa decemlineata (Colorado potato beetle) (Eukaryotes > Animals > Insects > Coleoptera)
The steps and any description are KEGG's general ones. This genome's genes are matched to them by orthology.

[Further reactions]
* Acetaldehyde <=> Acetate. Acetaldehyde + NADP+ + H2O <=> Acetate + NADPH + H+ (R00711, EC 1.2.1.5). Catalysed by aldehyde dehydrogenase (NAD(P)+): 111507112, 111515135, 111515823, 111516030.
* Acetyl phosphate <=> Acetate. Acetyl phosphate + H2O <=> Acetate + Orthophosphate (R00317, EC 3.6.1.7). Catalysed by acylphosphatase: 111505977, 111506856.
* Pyruvate <=> Acetyl-CoA. Pyruvate + CoA + NAD+ <=> Acetyl-CoA + CO2 + NADH + H+ (R00209, EC 1.2.1.104). Catalysed by pyruvate dehydrogenase E1 component subunit alpha: 111503067, 111512965; pyruvate dehydrogenase E1 component subunit beta: Pdhb (111501857); dihydrolipoyl dehydrogenase: 111511659; pyruvate dehydrogenase E2 component (dihydrolipoyllysine-residue acetyltransferase): muc (111511213).
* Pyruvate <=> (S)-Lactate. (S)-Lactate + NAD+ <=> Pyruvate + NADH + H+ (R00703, EC 1.1.1.27). Catalysed by L-lactate dehydrogenase: Ldh (111515985).
* Pyruvate <=> L-Cysteine. L-Cysteine + H2O <=> Hydrogen sulfide + Pyruvate + Ammonia (R00782, EC 4.4.1.1, 4.4.1.13). Catalysed by kynurenine---oxoglutarate transaminase / cysteine-S-conjugate beta-lyase / glutamine---phenylpyruvate transaminase: 111502650, 111504604; cystathionine gamma-lyase: 111513248, 111513250, 111515835.
* L-Cystine <=> Thiocysteine. L-Cystine + H2O <=> Pyruvate + Ammonia + Thiocysteine (R02408, EC 4.4.1.1, 4.4.1.13). Catalysed by kynurenine---oxoglutarate transaminase / cysteine-S-conjugate beta-lyase / glutamine---phenylpyruvate transaminase: 111502650, 111504604; cystathionine gamma-lyase: 111513248, 111513250, 111515835.
* L-Cysteate <=> 3-Sulfopyruvate. L-Cysteate + 2-Oxoglutarate <=> 3-Sulfopyruvate + L-Glutamate (R02433, EC 2.6.1.1). Catalysed by aspartate aminotransferase, cytoplasmic: Got1; aspartate aminotransferase, mitochondrial: Got2, 111513476, 111513477.
* 3-Sulfinylpyruvate <=> 3-Sulfino-L-alanine. 3-Sulfino-L-alanine + 2-Oxoglutarate <=> 3-Sulfinylpyruvate + L-Glutamate (R02619, EC 2.6.1.1). Catalysed by aspartate aminotransferase, cytoplasmic: Got1; aspartate aminotransferase, mitochondrial: Got2, 111513476, 111513477.
* 3-Sulfino-L-alanine <=> L-Cysteine. L-Cysteine + Oxygen <=> 3-Sulfino-L-alanine (R00893, EC 1.13.11.20). Catalysed by cysteine dioxygenase: 111518214.
* L-Cysteine + [Enzyme]-cysteine <=> [Enzyme]-S-sulfanylcysteine. [Enzyme]-cysteine + L-Cysteine <=> [Enzyme]-S-sulfanylcysteine + L-Alanine (R07460, EC 2.8.1.7). Catalysed by cysteine desulfurase: Nfs1 (111508769).
* 3-Sulfino-L-alanine <=> Hypotaurine. 3-Sulfino-L-alanine <=> Hypotaurine + CO2 (R02466, EC 4.1.1.15, 4.1.1.29). Catalysed by glutamate decarboxylase: 111516347; sulfinoalanine decarboxylase / aspartate 1-decarboxylase: b.
* Taurine <=> L-Cysteate. L-Cysteate <=> Taurine + CO2 (R01682, EC 4.1.1.15, 4.1.1.29). Catalysed by glutamate decarboxylase: 111516347; sulfinoalanine decarboxylase / aspartate 1-decarboxylase: b.
* Mercaptopyruvate <=> L-Cysteine. L-Cysteine + 2-Oxoglutarate <=> Mercaptopyruvate + Glutamate (R00896, EC 2.6.1.1). Catalysed by aspartate aminotransferase, cytoplasmic: Got1; aspartate aminotransferase, mitochondrial: Got2, 111513476, 111513477.
* Phosphoenolpyruvate <=> Pyruvate. Nucleoside triphosphate + Pyruvate <=> NDP + Phosphoenolpyruvate (R02320, EC 2.7.1.40). Catalysed by pyruvate kinase: 111511199, 111515433, 111515728.
* 2-Oxoglutarate <=> Succinyl-CoA. 2-Oxoglutarate + CoA + NAD+ <=> Succinyl-CoA + CO2 + NADH + H+ (R08549, EC 1.2.1.105). Catalysed by 2-oxoglutarate dehydrogenase E1 component: 111502030, 111513440; dihydrolipoyl dehydrogenase: 111511659; 2-oxoglutarate dehydrogenase E2 component (dihydrolipoamide succinyltransferase): 111506026.
* D-Glutamate <=> D-Glutamine. D-Glutamine + H2O <=> D-Glutamate + Ammonia (R01579, EC 3.5.1.2). Catalysed by glutaminase: 111513242.
* Desmosterol <=> Cholesterol. Cholesterol + NADP+ <=> Desmosterol + H+ + NADPH (R01457, EC 1.3.1.72). Catalysed by Delta24-sterol reductase: 111513845.
* 7-Dehydrodesmosterol <=> 7-Dehydrocholesterol. 7-Dehydrodesmosterol + NADPH + H+ <=> 7-Dehydrocholesterol + NADP+ (R07507, EC 1.3.1.72). Catalysed by Delta24-sterol reductase: 111513845.
* Lathosterol <=> 5alpha-Cholesta-7,24-dien-3beta-ol. Lathosterol + NADP+ <=> 5alpha-Cholesta-7,24-dien-3beta-ol + NADPH + H+ (R05703, EC 1.3.1.72). Catalysed by Delta24-sterol reductase: 111513845.
* 2-Methylpropanoyl-CoA <=> 2-Methylprop-2-enoyl-CoA. 2-Methylpropanoyl-CoA + Acceptor <=> 2-Methylprop-2-enoyl-CoA + Reduced acceptor (R02661, EC 1.3.8.1, 1.3.8.5, 1.3.8.7). Catalysed by butyryl-CoA dehydrogenase: 111504464, 111506753; acyl-CoA dehydrogenase: 111502638, Mcad, 111506878; short-chain 2-methylacyl-CoA dehydrogenase: 111506372.
* 2-Methylprop-2-enoyl-CoA <=> (S)-3-Hydroxyisobutyryl-CoA. 2-Methylprop-2-enoyl-CoA + H2O <=> (S)-3-Hydroxyisobutyryl-CoA (R04224, EC 4.2.1.17). Catalysed by enoyl-CoA hydratase: 111505520, 111511324; enoyl-CoA hydratase / long-chain 3-hydroxyacyl-CoA dehydrogenase: Mtpalpha.
* (S)-3-Hydroxyisobutyryl-CoA <=> (S)-3-Hydroxyisobutyrate. (S)-3-Hydroxyisobutyryl-CoA + H2O <=> CoA + (S)-3-Hydroxyisobutyrate (R05064, EC 3.1.2.4). Catalysed by 3-hydroxyisobutyryl-CoA hydrolase: 111508664, 111511274, Hibch, 111512303.
* (S)-3-Hydroxyisobutyrate <=> (S)-Methylmalonate semialdehyde. (S)-3-Hydroxyisobutyrate + NAD+ <=> (S)-Methylmalonate semialdehyde + NADH + H+ (R05066, EC 1.1.1.31). Catalysed by 3-hydroxyisobutyrate/3-hydroxypropionate dehydrogenase: 111505855.
* (S)-Methylmalonate semialdehyde <=> Propanoyl-CoA. (S)-Methylmalonate semialdehyde + CoA + NAD+ <=> Propanoyl-CoA + CO2 + NADH + H+ (R00935, EC 1.2.1.27). Catalysed by malonate-semialdehyde dehydrogenase (acetylating) / methylmalonate-semialdehyde dehydrogenase: 111509331.
* (S)-Methylmalonate semialdehyde <=> Methylmalonate. (S)-Methylmalonate semialdehyde + NAD+ + H2O <=> Methylmalonate + NADH + H+ (R03869, EC 1.2.1.3). Catalysed by aldehyde dehydrogenase (NAD+): 111506486, Aldh, 111509871; aldehyde dehydrogenase family 7 member A1: Aldh7A1.
* (S)-Methylmalonate semialdehyde <=> L-3-Aminoisobutanoate. L-3-Aminoisobutanoate + 2-Oxoglutarate <=> (S)-Methylmalonate semialdehyde + L-Glutamate (R04188, EC 2.6.1.22). Catalysed by 4-aminobutyrate aminotransferase / (S)-3-amino-2-methylpropionate transaminase: 111511411, 111515695.
* 2-Methylpropanoyl-CoA <=> [Dihydrolipoyllysine-residue (2-methylpropanoyl)transferase] S-(2-methylpropanoyl)dihydrolipoyllysine. 2-Methylpropanoyl-CoA + Enzyme N6-(dihydrolipoyl)lysine <=> CoA + [Dihydrolipoyllysine-residue (2-methylpropanoyl)transferase] S-(2-methylpropanoyl)dihydrolipoyllysine (R02662, EC 2.3.1.168). Catalysed by 2-oxoisovalerate dehydrogenase E2 component (dihydrolipoyl transacylase): Dbct.
* (9Z,12Z,15Z)-Octadecatrienoic acid <=> Phosphatidylcholine. Phosphatidylcholine + H2O <=> 1-Acyl-sn-glycero-3-phosphocholine + (9Z,12Z,15Z)-Octadecatrienoic acid (R07859, EC 3.1.1.4). Catalysed by secretory phospholipase A2: 111505208; calcium-independent phospholipase A2: iPLA2-VIA (111507625).
* Phosphatidylcholine <=> Phosphatidate. Phosphatidylcholine + H2O <=> Phosphatidate + Choline (R01310, EC 3.1.4.4). Catalysed by phospholipase D1/2: 111513164, Pld (111514905); phospholipase D3/4: 111509508.
* Phosphatidylcholine <=> Phosphatidylserine. Phosphatidylcholine + L-Serine <=> Phosphatidylserine + Choline (R07377). Catalysed by phosphatidylserine synthase 1: l(3)77CDf (111510727).
* Phenylpyruvate <=> 2-Hydroxyphenylacetate. Phenylpyruvate + Oxygen <=> 2-Hydroxyphenylacetate + CO2 (R01372, EC 1.13.11.27). Catalysed by 4-hydroxyphenylpyruvate dioxygenase: Hpd.
* Phenylpyruvate <=> 2-Hydroxy-3-phenylpropenoate (R01378, EC 5.3.2.1). Catalysed by phenylpyruvate tautomerase: 111515623.
* Phenylacetic acid <=> Phenylacetaldehyde. Phenylacetaldehyde + NAD+ + H2O <=> Phenylacetic acid + NADH + H+ (R02536, EC 1.2.1.5). Catalysed by aldehyde dehydrogenase (NAD(P)+): 111507112, 111515135, 111515823, 111516030.
* Phenylacetic acid <=> Phenylacetaldehyde. Phenylacetaldehyde + NADP+ + H2O <=> Phenylacetic acid + NADPH + H+ (R02537, EC 1.2.1.5). Catalysed by aldehyde dehydrogenase (NAD(P)+): 111507112, 111515135, 111515823, 111516030.
* 3-Fumarylpyruvate <=> Fumarate + Pyruvate. 3-Fumarylpyruvate + H2O <=> Fumarate + Pyruvate (R01085, EC 3.7.1.5). Catalysed by acylpyruvate hydrolase: 111515512.
* L-Phenylalanine <=> Phenethylamine. L-Phenylalanine <=> Phenethylamine + CO2 (R00699, EC 4.1.1.28). Catalysed by aromatic-L-amino-acid/L-tryptophan decarboxylase: 111507382, 111507383, 111507384, Ddc.
* L-Phenylalanine <=> L-Tyrosine. Tetrahydrobiopterin + L-Phenylalanine + Oxygen <=> Dihydrobiopterin + L-Tyrosine + H2O (R01795, EC 1.14.16.1). Catalysed by phenylalanine-4-hydroxylase: 111507912, 111507914.
* L-Tyrosine + 3,4-Dihydroxy-L-phenylalanine <=> Dopaquinone. 3,4-Dihydroxy-L-phenylalanine + L-Tyrosine + Oxygen <=> Dopaquinone + 3,4-Dihydroxy-L-phenylalanine + H2O (R02078, EC 1.14.18.1). Catalysed by tyrosinase: 111502868.
* 3-(4-Hydroxyphenyl)pyruvate <=> 2-Hydroxy-3-(4-hydroxyphenyl)propenoate (R03342, EC 5.3.2.1). Catalysed by phenylpyruvate tautomerase: 111515623.
* 4-Hydroxyphenylacetaldehyde <=> 4-Hydroxyphenylacetate. 4-Hydroxyphenylacetaldehyde + NAD+ + H2O <=> 4-Hydroxyphenylacetate + NADH + H+ (R02695, EC 1.2.1.5). Catalysed by aldehyde dehydrogenase (NAD(P)+): 111507112, 111515135, 111515823, 111516030.
* 4-Hydroxyphenylacetaldehyde <=> 4-Hydroxyphenylacetate. 4-Hydroxyphenylacetaldehyde + NADP+ + H2O <=> 4-Hydroxyphenylacetate + NADPH + H+ (R02697, EC 1.2.1.5). Catalysed by aldehyde dehydrogenase (NAD(P)+): 111507112, 111515135, 111515823, 111516030.
* Caffeate <=> Caffeoyl-CoA. ATP + Caffeate + CoA <=> AMP + Diphosphate + Caffeoyl-CoA (R01943, EC 6.2.1.12). Catalysed by 4-coumarate--CoA ligase: 111506963, 111510627, 111512408, 111513236, 111514164, 111516108, 111516455.
* Ferulate <=> Feruloyl-CoA. ATP + Ferulate + CoA <=> AMP + Diphosphate + Feruloyl-CoA (R02194, EC 6.2.1.12). Catalysed by 4-coumarate--CoA ligase: 111506963, 111510627, 111512408, 111513236, 111514164, 111516108, 111516455.
* Sinapate <=> Sinapoyl-CoA. ATP + Sinapate + CoA <=> AMP + Diphosphate + Sinapoyl-CoA (R02221, EC 6.2.1.12). Catalysed by 4-coumarate--CoA ligase: 111506963, 111510627, 111512408, 111513236, 111514164, 111516108, 111516455.
* 5-Hydroxyferulic acid <=> 5-Hydroxyferuloyl-CoA. 5-Hydroxyferulic acid + CoA + ATP <=> 5-Hydroxyferuloyl-CoA + AMP + Diphosphate (R06583, EC 6.2.1.12). Catalysed by 4-coumarate--CoA ligase: 111506963, 111510627, 111512408, 111513236, 111514164, 111516108, 111516455.
* 4-Coumaryl alcohol <=> p-Hydroxyphenyl lignin (R04007, EC 1.11.1.7). Catalysed by peroxiredoxin 6: Prx6a (111514733).
* Coniferyl alcohol <=> Guaiacyl lignin (R02596, EC 1.11.1.7). Catalysed by peroxiredoxin 6: Prx6a.
* Sinapyl alcohol <=> Syringyl lignin (R03919, EC 1.11.1.7). Catalysed by peroxiredoxin 6: Prx6a.
* 2,3-Bisphospho-D-glycerate <=> 2-Phospho-D-glycerate. 2,3-Bisphospho-D-glycerate + H2O <=> 2-Phospho-D-glycerate + Orthophosphate (R09532, EC 3.1.3.80). Catalysed by multiple inositol-polyphosphate phosphatase / 2,3-bisphosphoglycerate 3-phosphatase: 111513135, 111513138.
* D-Ribulose 5-phosphate <=> D-Ribulose. ATP + D-Ribulose <=> ADP + D-Ribulose 5-phosphate (R01526, EC 2.7.1.47). Catalysed by D-ribulokinase: 111506244.
* GMP <=> GDP. GDP + H2O <=> GMP + Orthophosphate (R00328, EC 3.6.1.6). Catalysed by ectonucleoside triphosphate diphosphohydrolase 5/6: NTPase (111510985); soluble calcium-activated nucleotidase 1: 111504595.
* GDP <=> GTP. GTP + Pyruvate <=> GDP + Phosphoenolpyruvate (R00430, EC 2.7.1.40). Catalysed by pyruvate kinase: 111511199, 111515433, 111515728.
* GTP <=> 3',5'-Cyclic GMP. GTP <=> 3',5'-Cyclic GMP + Diphosphate (R00434, EC 4.6.1.1, 4.6.1.2). Catalysed by adenylate cyclase: 111514735; guanylate cyclase, other: 111508007, 111508023, 111512194, Gyc88E (111517732); adenylate cyclase 1: rut (111515079); adenylate cyclase 2: Adcy2 (111507767); adenylate cyclase 3: Ac3 (111511084); adenylate cyclase 8: 111504846; adenylate cyclase 9: Ac13E (111503657); adenylate cyclase 10: 111505863; guanylate cyclase soluble subunit alpha: Gycalpha99B (111506705); guanylate cyclase soluble subunit beta: Gycbeta100B (111506703); guanylate cyclase 2F: 111508060; atrial natriuretic peptide receptor 1: 111508875, 111513649.
* 3',5'-Cyclic GMP <=> GMP. 3',5'-Cyclic GMP + H2O <=> GMP (R01234, EC 3.1.4.17, 3.1.4.35). Catalysed by dual 3',5'-cyclic-AMP and -GMP phosphodiesterase 11: Pde11 (111503136); retinal rod rhodopsin-sensitive cGMP 3',5'-cyclic phosphodiesterase subunit delta: PrBP (111504330); high affinity cGMP-specific 3',5'-cyclic phosphodiesterase 9: 111505525; cGMP-specific 3',5'-cyclic phosphodiesterase, invertebrate: Pde6 (111513157); cGMP-dependent 3',5'-cyclic phosphodiesterase: 111503911; cAMP and cAMP-inhibited cGMP 3',5'-cyclic phosphodiesterase 10: 111505079, 111511249.
* Xanthosine 5'-phosphate <=> Xanthosine. Xanthosine 5'-phosphate + H2O <=> Xanthosine + Orthophosphate (R02719, EC 3.1.3.5). Catalysed by 5'-nucleotidase: Nt5b; 5'-nucleotidase: 111517960.
* Xanthosine <=> Xanthine. Xanthosine + Orthophosphate <=> Xanthine + alpha-D-Ribose 1-phosphate (R02297, EC 2.4.2.1). Catalysed by purine-nucleoside phosphorylase: 111513245.
* 1,7-Dimethylxanthine <=> 1,7-Dimethyluric acid. 1,7-Dimethylxanthine + Oxygen + H2O <=> 1,7-Dimethyluric acid + Hydrogen peroxide (R07977, EC 1.17.3.2). Catalysed by xanthine dehydrogenase/oxidase: 111502823, 111508569, 111509937, 111509938, 111514068.
* dGTP <=> dGMP. dGTP + H2O <=> dGMP + Diphosphate (R01855, EC 3.6.1.-). Catalysed by XTP/dITP diphosphohydrolase: 111505196.
* Deoxyguanosine <=> dGMP. ATP + Deoxyguanosine <=> ADP + dGMP (R01967, EC 2.7.1.145). Catalysed by deoxynucleoside kinase: 111501828, 111511326.
* Deoxyguanosine <=> dGMP. dGMP + H2O <=> Deoxyguanosine + Orthophosphate (R01968, EC 3.1.3.5, 3.1.3.89). Catalysed by 5'-nucleotidase: Nt5b; 5'-deoxynucleotidase: 111508998; 5'-nucleotidase: 111517960.
* Deoxyguanosine <=> Guanine. Deoxyguanosine + Orthophosphate <=> Guanine + 2-Deoxy-D-ribose 1-phosphate (R01969, EC 2.4.2.1). Catalysed by purine-nucleoside phosphorylase: 111513245.
* Dihydrofolate <=> Folate. Dihydrofolate + NAD+ <=> Folate + NADH + H+ (R02235, EC 1.5.1.3). Catalysed by dihydrofolate reductase: Dhfr.
* Folate <=> Tetrahydrofolate. Tetrahydrofolate + 2 NAD+ <=> Folate + 2 NADH + 2 H+ (R00937, EC 1.5.1.3). Catalysed by dihydrofolate reductase: Dhfr.
* Tetrahydrofolate <=> 10-Formyltetrahydrofolate. 10-Formyltetrahydrofolate + NADP+ + H2O <=> Tetrahydrofolate + CO2 + NADPH + H+ (R00941, EC 1.5.1.6). Catalysed by formyltetrahydrofolate dehydrogenase: 111504132.
* Folinic acid <=> 5,10-Methenyltetrahydrofolate. ATP + Folinic acid + H+ <=> ADP + Orthophosphate + 5,10-Methenyltetrahydrofolate (R02301, EC 6.3.3.2). Catalysed by 5-formyltetrahydrofolate cyclo-ligase: Mthfs (111511173).
* Tetrahydrofolate <=> 10-Formyltetrahydrofolate. L-Methionyl-tRNA + 10-Formyltetrahydrofolate <=> Tetrahydrofolate + N-Formylmethionyl-tRNA (R03940, EC 2.1.2.9). Catalysed by methionyl-tRNA formyltransferase: 111517582.
* Tetrahydrofolate <=> 5,10-Methenyltetrahydrofolate. 5'-Phosphoribosylglycinamide + 5,10-Methenyltetrahydrofolate + H2O <=> 5'-Phosphoribosyl-N-formylglycinamide + Tetrahydrofolate (R04326, EC 2.1.2.2). Catalysed by phosphoribosylamine--glycine ligase / phosphoribosylglycinamide formyltransferase / phosphoribosylformylglycinamidine cyclo-ligase: Gart.
* Folate <=> Tetrahydrofolate. Tetrahydrofolate + 2 NADP+ <=> Folate + 2 NADPH + 2 H+ (R00940, EC 1.5.1.3). Catalysed by dihydrofolate reductase: Dhfr.
* Dihydrofolate <=> Folate. Dihydrofolate + NADP+ <=> Folate + NADPH + H+ (R02236, EC 1.5.1.3). Catalysed by dihydrofolate reductase: Dhfr.
* Methanethiol <=> Hydrogen sulfide. Methanethiol + Oxygen + H2O <=> Hydrogen sulfide + Formaldehyde + Hydrogen peroxide (R01851, EC 1.8.3.4). Catalysed by methanethiol oxidase: 111513093.
* AMP <=> Adenosine. ATP + Adenosine <=> ADP + AMP (R00185, EC 2.7.1.20). Catalysed by adenosine kinase: 111503099, 111509257, Adk2 (111513312).
* Adenosine <=> Adenine. Adenosine + Orthophosphate <=> Adenine + alpha-D-Ribose 1-phosphate (R01561, EC 2.4.2.1). Catalysed by purine-nucleoside phosphorylase: 111513245.
* AMP <=> Adenine. AMP + Diphosphate <=> Adenine + 5-Phospho-alpha-D-ribose 1-diphosphate (R00190, EC 2.4.2.7). Catalysed by adenine phosphoribosyltransferase: Aprt (111516196).
* P1,P4-Bis(5'-adenosyl)tetraphosphate <=> ATP. P1,P4-Bis(5'-adenosyl)tetraphosphate + H2O <=> ATP + AMP (R00184, EC 3.6.1.17). Catalysed by bis(5'-nucleosidyl)-tetraphosphatase: Apf (111502668).
* ATP <=> 3',5'-Cyclic AMP. ATP <=> 3',5'-Cyclic AMP + Diphosphate (R00089, EC 4.6.1.1). Catalysed by adenylate cyclase: 111514735; adenylate cyclase 1: rut; adenylate cyclase 2: Adcy2; adenylate cyclase 3: Ac3; adenylate cyclase 8: 111504846; adenylate cyclase 9: Ac13E; adenylate cyclase 10: 111505863.
* 3',5'-Cyclic AMP <=> AMP. 3',5'-Cyclic AMP + H2O <=> AMP (R00191, EC 3.1.4.17, 3.1.4.53). Catalysed by cAMP-specific phosphodiesterase 4: dnc (111510422); dual 3',5'-cyclic-AMP and -GMP phosphodiesterase 11: Pde11; cGMP-dependent 3',5'-cyclic phosphodiesterase: 111503911; high affinity cAMP-specific 3',5'-cyclic phosphodiesterase 7: 111517926; high affinity cAMP-specific and IBMX-insensitive 3',5'-cyclic phosphodiesterase 8: Pde8 (111511809); cAMP and cAMP-inhibited cGMP 3',5'-cyclic phosphodiesterase 10: 111505079, 111511249.
* dATP <=> dADP. dATP + Pyruvate <=> dADP + Phosphoenolpyruvate (R01138, EC 2.7.1.40). Catalysed by pyruvate kinase: 111511199, 111515433, 111515728.
* dADP <=> dAMP. ATP + dAMP <=> ADP + dADP (R01547, EC 2.7.4.3). Catalysed by adenylate kinase: 111508815, 111508819, 111511332, Ak2, 111515722; adenylate kinase: Ak6.
* dAMP <=> Deoxyadenosine. dAMP + H2O <=> Deoxyadenosine + Orthophosphate (R02088, EC 3.1.3.5, 3.1.3.89). Catalysed by 5'-nucleotidase: Nt5b; 5'-deoxynucleotidase: 111508998; 5'-nucleotidase: 111517960.
* Deoxyadenosine <=> Deoxyinosine. Deoxyadenosine + H2O <=> Deoxyinosine + Ammonia (R02556, EC 3.5.4.4). Catalysed by adenosine deaminase CECR1: 111506879, 111516093.
* Deoxyadenosine <=> Adenine. Deoxyadenosine + Orthophosphate <=> Adenine + 2-Deoxy-D-ribose 1-phosphate (R02557, EC 2.4.2.1). Catalysed by purine-nucleoside phosphorylase: 111513245.
* dAMP <=> Deoxyadenosine. ATP + Deoxyadenosine <=> ADP + dAMP (R02089, EC 2.7.1.145). Catalysed by deoxynucleoside kinase: 111501828, 111511326.
* Sulfite <=> Sulfate. Sulfite + Oxygen + H2O <=> Sulfate + Hydrogen peroxide (R00533, EC 1.8.3.1). Catalysed by sulfite oxidase: 111509737, shop (111509841).
* Hydrogen sulfide <=> S-Sulfanylglutathione. Hydrogen sulfide + Glutathione + Quinone <=> S-Sulfanylglutathione + Hydroquinone (R11929, EC 1.8.5.8). Catalysed by eukaryotic sulfide quinone oxidoreductase: Sqor (111507162).
* S-Sulfanylglutathione <=> Sulfite. S-Sulfanylglutathione + Oxygen + H2O <=> Glutathione + Sulfite (R08678, EC 1.13.11.18). Catalysed by sulfur dioxygenase: 111512082.
* Cob(I)yrinate a,c diamide <=> Adenosyl cobyrinate a,c diamide. Cob(I)yrinate a,c diamide + ATP <=> Adenosyl cobyrinate a,c diamide + Triphosphate (R05220, EC 2.5.1.17). Catalysed by cob(I)alamin adenosyltransferase: 111511636.
* 1-(5'-Phosphoribosyl)-5-amino-4-imidazolecarboxamide <=> 5-Amino-4-imidazolecarboxyamide. 1-(5'-Phosphoribosyl)-5-amino-4-imidazolecarboxamide + Diphosphate <=> 5-Amino-4-imidazolecarboxyamide + 5-Phospho-alpha-D-ribose 1-diphosphate (R04378, EC 2.4.2.7). Catalysed by adenine phosphoribosyltransferase: Aprt.
* Hypoxanthine <=> Deoxyinosine. Deoxyinosine + Orthophosphate <=> Hypoxanthine + 2-Deoxy-D-ribose 1-phosphate (R02748, EC 2.4.2.1). Catalysed by purine-nucleoside phosphorylase: 111513245.
* IMP <=> GMP. IMP + Ammonia + NADP+ <=> GMP + NADPH + H+ (R01134, EC 1.7.1.7). Catalysed by GMP reductase: 111509013.
* Dimethylallyl diphosphate <=> tRNA containing 6-isopentenyladenosine. Dimethylallyl diphosphate + tRNA adenine <=> Diphosphate + tRNA containing 6-isopentenyladenosine (R01122, EC 2.5.1.75). Catalysed by tRNA dimethylallyltransferase: 111503059.
* 3-Methyl-2-oxobutanoic acid <=> [Dihydrolipoyllysine-residue (2-methylpropanoyl)transferase] S-(2-methylpropanoyl)dihydrolipoyllysine. 3-Methyl-2-oxobutanoic acid + Enzyme N6-(lipoyl)lysine <=> [Dihydrolipoyllysine-residue (2-methylpropanoyl)transferase] S-(2-methylpropanoyl)dihydrolipoyllysine + CO2 (R01701, EC 1.2.4.4). Catalysed by 2-oxoisovalerate dehydrogenase E1 component subunit alpha: BckdhA; 2-oxoisovalerate dehydrogenase E1 component subunit beta: 111515588.
* 2-Oxobutanoate <=> 2-(alpha-Hydroxypropyl)thiamine diphosphate. 2-Oxobutanoate + Thiamin diphosphate <=> 2-(alpha-Hydroxypropyl)thiamine diphosphate + CO2 (R10996, EC 1.2.4.4). Catalysed by 2-oxoisovalerate dehydrogenase E1 component subunit alpha: BckdhA; 2-oxoisovalerate dehydrogenase E1 component subunit beta: 111515588.
* 2-(alpha-Hydroxypropyl)thiamine diphosphate <=> Enzyme N6-(S-propyldihydrolipoyl)lysine. 2-(alpha-Hydroxypropyl)thiamine diphosphate + Enzyme N6-(lipoyl)lysine <=> Enzyme N6-(S-propyldihydrolipoyl)lysine + Thiamin diphosphate (R10997, EC 1.2.4.4). Catalysed by 2-oxoisovalerate dehydrogenase E1 component subunit alpha: BckdhA; 2-oxoisovalerate dehydrogenase E1 component subunit beta: 111515588.
* (S)-3-Methyl-2-oxopentanoic acid <=> [Dihydrolipoyllysine-residue (2-methylpropanoyl)transferase] S-(2-methylbutanoyl)dihydrolipoyllysine. (S)-3-Methyl-2-oxopentanoic acid + Enzyme N6-(lipoyl)lysine <=> [Dihydrolipoyllysine-residue (2-methylpropanoyl)transferase] S-(2-methylbutanoyl)dihydrolipoyllysine + CO2 (R04225, EC 1.2.4.4). Catalysed by 2-oxoisovalerate dehydrogenase E1 component subunit alpha: BckdhA; 2-oxoisovalerate dehydrogenase E1 component subunit beta: 111515588.
* (S)-2-Methylbutanoyl-CoA <=> [Dihydrolipoyllysine-residue (2-methylpropanoyl)transferase] S-(2-methylbutanoyl)dihydrolipoyllysine. (S)-2-Methylbutanoyl-CoA + Enzyme N6-(dihydrolipoyl)lysine <=> CoA + [Dihydrolipoyllysine-residue (2-methylpropanoyl)transferase] S-(2-methylbutanoyl)dihydrolipoyllysine (R03174, EC 2.3.1.168). Catalysed by 2-oxoisovalerate dehydrogenase E2 component (dihydrolipoyl transacylase): Dbct.
* D-Fructose <=> D-Fructose 6-phosphate. ATP + D-Fructose <=> ADP + D-Fructose 6-phosphate (R00760, EC 2.7.1.1). Catalysed by hexokinase: 111507602.
* D-Fructose 1-phosphate <=> Glycerone phosphate. D-Fructose 1-phosphate <=> Glycerone phosphate + D-Glyceraldehyde (R02568, EC 4.1.2.13). Catalysed by fructose-bisphosphate aldolase, class I: Ald1.
* alpha-D-Glucose <=> beta-D-Glucose (R01602, EC 5.1.3.3). Catalysed by aldose 1-epimerase: 111504165, 111504166, 111507243.
* beta-D-Glucose <=> beta-D-Glucose 6-phosphate. ATP + beta-D-Glucose <=> ADP + beta-D-Glucose 6-phosphate (R01600, EC 2.7.1.1). Catalysed by hexokinase: 111507602.
* CMP <=> Cytidine. CMP + H2O <=> Cytidine + Orthophosphate (R00511, EC 3.1.3.5, 3.1.3.91). Catalysed by 5'-nucleotidase: Nt5b; 5'-nucleotidase: 111517960; 7-methylguanosine nucleotidase: cN-IIIB (111518292).
* Cytidine <=> Uridine. Cytidine + H2O <=> Uridine + Ammonia (R01878, EC 3.5.4.5). Catalysed by cytidine deaminase: 111517418.
* Malonate <=> Malonyl-CoA. ATP + Malonate + CoA <=> AMP + Diphosphate + Malonyl-CoA (R12300, EC 6.2.1.76, 6.2.1.-). Catalysed by malonyl-CoA/methylmalonyl-CoA synthetase: Acsf3.
* Uracil <=> Pseudouridine 5'-phosphate. Uracil + D-Ribose 5-phosphate <=> Pseudouridine 5'-phosphate + H2O (R01055, EC 4.2.1.70). Catalysed by pseudouridylate synthase: 111502195.
* CMP <=> Cytidine. ATP + Cytidine <=> ADP + CMP (R00513, EC 2.7.1.48). Catalysed by uridine kinase: Uck (111508596), l(2)k01209 (111515593), 111516624.
* CMP <=> Cytidine. UTP + Cytidine <=> UDP + CMP (R00516). Catalysed by uridine kinase: Uck, l(2)k01209, 111516624.
* CMP <=> Cytidine. GTP + Cytidine <=> GDP + CMP (R00517, EC 2.7.1.48). Catalysed by uridine kinase: Uck, l(2)k01209, 111516624.
* CMP <=> Cytidine. dATP + Cytidine <=> dADP + CMP (R01548). Catalysed by uridine kinase: Uck, l(2)k01209, 111516624.
* CMP <=> Cytidine. dGTP + Cytidine <=> dGDP + CMP (R02091). Catalysed by uridine kinase: Uck, l(2)k01209, 111516624.
* CMP <=> Cytidine. dCTP + Cytidine <=> dCDP + CMP (R02371). Catalysed by uridine kinase: Uck, l(2)k01209, 111516624.
* CMP <=> Cytidine. dUTP + Cytidine <=> dUDP + CMP (R02372). Catalysed by uridine kinase: Uck, l(2)k01209, 111516624.
* CDP <=> CMP. ATP + CMP <=> ADP + CDP (R00512, EC 2.7.4.14). Catalysed by UMP-CMP kinase: Dak1; UMP-CMP kinase 2, mitochondrial: 111508457.
* dUDP <=> dUMP. ATP + dUMP <=> ADP + dUDP (R02098, EC 2.7.4.9). Catalysed by dTMP kinase: 111512264.
* dUMP <=> dCMP. dCMP + H2O <=> dUMP + Ammonia (R01663, EC 3.5.4.12). Catalysed by dCMP deaminase: 111502698.
* D-Proline <=> 1-Pyrroline-2-carboxylate. D-Proline + Oxygen <=> 1-Pyrroline-2-carboxylate + Hydrogen peroxide (R02894, EC 1.4.3.3). Catalysed by D-amino-acid oxidase: Daao2.
* L-Serine <=> L-Cysteine. L-Serine + Hydrogen sulfide <=> L-Cysteine + H2O (R00891, EC 4.2.1.22). Catalysed by cystathionine beta-synthase: 111506556, 111517550.
* L-Serine <=> 5,10-Methylenetetrahydromethanopterin. L-Serine + 5,6,7,8-Tetrahydromethanopterin <=> 5,10-Methylenetetrahydromethanopterin + Glycine + H2O (R09099, EC 2.1.2.1). Catalysed by glycine hydroxymethyltransferase: Shmt.
* UDP-N-acetyl-alpha-D-glucosamine <=> Chitin. UDP-N-acetyl-alpha-D-glucosamine + Chitin <=> UDP + Chitin (R02335, EC 2.4.1.16). Catalysed by chitin synthase: Chs2 (111509259), kkv (111517844).
* Chitin <=> N-Acetyl-D-glucosamine. Chitin + H2O <=> N-Acetyl-D-glucosamine + Chitin (R01206, EC 3.2.1.14). Catalysed by chitinase: 111501803, 111504740, 111508915, 111509480, Cht7 (111510201), 111513550, Cht5 (111514402), 111516321, 111518129.
* Chitin <=> Chitobiose. Chitin + H2O <=> Chitobiose + Chitin (R02334, EC 3.2.1.14). Catalysed by chitinase: 111501803, 111504740, 111508915, 111509480, Cht7, 111513550, Cht5, 111516321, 111518129.
* Chitobiose <=> N-Acetyl-D-glucosamine. Chitobiose + H2O <=> 2 N-Acetyl-D-glucosamine (R00022, EC 3.2.1.52). Catalysed by hexosaminidase: Hexo2, 111514092, Hexo1.
* Uroporphyrinogen I <=> Coproporphyrinogen I. Uroporphyrinogen I <=> Coproporphyrinogen I + 4 CO2 (R04972, EC 4.1.1.37). Catalysed by uroporphyrinogen decarboxylase: 111514067.
* Heme <=> Cytochrome c. Cytochrome c <=> Apocytochrome c + Heme (R02480, EC 4.4.1.17). Catalysed by cytochrome c heme-lyase: Cchl (111507600).
* Heme O <=> Heme A. Heme O + H2O + 2 Acceptor <=> Heme A + 2 Reduced acceptor (R07412, EC 1.17.99.9). Catalysed by heme a synthase: 111509890.
* L-Proline <=> Hydroxyproline. L-Proline + 2-Oxoglutarate + Oxygen <=> Hydroxyproline + Succinate + CO2 (R01252, EC 1.14.11.2). Catalysed by prolyl 4-hydroxylase: 111508268.
* Hydroxyproline <=> L-1-Pyrroline-3-hydroxy-5-carboxylate. Hydroxyproline + NAD+ <=> L-1-Pyrroline-3-hydroxy-5-carboxylate + NADH + H+ (R03291, EC 1.5.1.2). Catalysed by pyrroline-5-carboxylate reductase: P5cr, 111508347, P5cr-2.
* Hydroxyproline <=> L-1-Pyrroline-3-hydroxy-5-carboxylate. Hydroxyproline + NADP+ <=> L-1-Pyrroline-3-hydroxy-5-carboxylate + NADPH + H+ (R03293, EC 1.5.1.2). Catalysed by pyrroline-5-carboxylate reductase: P5cr, 111508347, P5cr-2.
* alpha-D-Ribose 1-phosphate <=> D-Ribose 5-phosphate (R01057, EC 5.4.2.2). Catalysed by phosphoglucomutase: Pgm1, Pgm2a.
* UMP <=> Uridine. UMP + H2O <=> Uridine + Orthophosphate (R00963, EC 3.1.3.5). Catalysed by 5'-nucleotidase: Nt5b; 5'-nucleotidase: 111517960.
* UMP <=> Uridine. UTP + Uridine <=> UDP + UMP (R00967). Catalysed by uridine kinase: Uck, l(2)k01209, 111516624.
* UMP <=> Uridine. GTP + Uridine <=> GDP + UMP (R00968, EC 2.7.1.48). Catalysed by uridine kinase: Uck, l(2)k01209, 111516624.
* UMP <=> Uridine. ITP + Uridine <=> IDP + UMP (R00970). Catalysed by uridine kinase: Uck, l(2)k01209, 111516624.
* UMP <=> Uridine. dGTP + Uridine <=> dGDP + UMP (R01880). Catalysed by uridine kinase: Uck, l(2)k01209, 111516624.
* UMP <=> Uridine. dTTP + Uridine <=> dTDP + UMP (R02097). Catalysed by uridine kinase: Uck, l(2)k01209, 111516624.
* UMP <=> Uridine. dCTP + Uridine <=> dCDP + UMP (R02327). Catalysed by uridine kinase: Uck, l(2)k01209, 111516624.
* UMP <=> Uridine. dUTP + Uridine <=> dUDP + UMP (R02332). Catalysed by uridine kinase: Uck, l(2)k01209, 111516624.
* Riboflavin <=> FMN. FMN + H2O <=> Riboflavin + Orthophosphate (R00548, EC 3.1.3.2). Catalysed by low molecular weight phosphotyrosine protein phosphatase: 111507534, 111515705; lysosomal acid phosphatase: 111504270, 111504801, 111504802, 111505146, 111505290, 111505292, 111505541, 111505543, 111505547, 111506913, 111507822, 111508914, 111510691, 111513302, 111513540, 111514620.
* Thiamin diphosphate <=> Thiamin monophosphate. Thiamin diphosphate + H2O <=> Thiamin monophosphate + Orthophosphate (R00615, EC 3.6.1.15). Catalysed by nucleoside-triphosphatase: 111509884.
* Thiamin diphosphate <=> Thiamin triphosphate. Thiamin diphosphate + ADP <=> Thiamin triphosphate + AMP (R11319, EC 2.7.4.3). Catalysed by adenylate kinase: 111508815, 111508819, 111511332, Ak2, 111515722.
* 1-Phosphatidyl-D-myo-inositol <=> Inositol 1-phosphate. 1-Phosphatidyl-D-myo-inositol + H2O <=> Inositol 1-phosphate + 1,2-Diacyl-sn-glycerol (R03332, EC 3.1.4.11). Catalysed by phosphatidylinositol phospholipase C, gamma-1: sl; phosphatidylinositol phospholipase C, beta: Plc21C, norpA; phosphatidylinositol phospholipase C, epsilon: 111505101.
* Inositol 1-phosphate <=> myo-Inositol. Inositol 1-phosphate + H2O <=> myo-Inositol + Orthophosphate (R01185, EC 3.1.3.25). Catalysed by myo-inositol-1(or 4)-monophosphatase: 111517639, 111518078.
* myo-Inositol + CDP-diacylglycerol <=> 1-Phosphatidyl-D-myo-inositol. CDP-diacylglycerol + myo-Inositol <=> CMP + 1-Phosphatidyl-D-myo-inositol (R01802, EC 2.7.8.11). Catalysed by CDP-diacylglycerol--inositol 3-phosphatidyltransferase: 111513524, Pis (111515844).
* 1-Phosphatidyl-D-myo-inositol <=> 1-Phosphatidyl-1D-myo-inositol 3-phosphate. ATP + 1-Phosphatidyl-D-myo-inositol <=> ADP + 1-Phosphatidyl-1D-myo-inositol 3-phosphate (R03362, EC 2.7.1.137, 2.7.1.154). Catalysed by phosphatidylinositol 3-kinase: Pi3K59F (111503270); phosphatidylinositol-4-phosphate 3-kinase: Pi3K68D (111509548).
